Metabolic pathways - Nereida sp. NH-UV-3 (part 2 of 2)
KEGG pathway ner01100
Organism: Nereida sp. NH-UV-3 (Prokaryotes > Bacteria > Alphaproteobacteria > Nereida)
Genes are placed on KEGG's reference pathway by orthology. The organism may not use every step.
Only part of this genome's gene assignments is listed here.

Further reactions
Coproporphyrinogen III <=> Protoporphyrinogen IX. Coproporphyrinogen III + Oxygen <=> Protoporphyrinogen IX + 2 CO2 + 2 H2O (R03220, EC 1.3.3.3). Catalysed by coproporphyrinogen III oxidase: hemF (NeNHUV3_12180).
Glycine <=> Ammonia. Glycine + Tetrahydrofolate + NAD+ <=> 5,10-Methylenetetrahydrofolate + Ammonia + CO2 + NADH + H+ (R01221, EC 1.4.1.27). Catalysed by dihydrolipoyl dehydrogenase: lpd, lpd3.
Malonyl-[acp] methyl ester <=> 3-Ketoglutaryl-[acp] methyl ester. Malonyl-[acp] methyl ester + Malonyl-[acyl-carrier protein] <=> 3-Ketoglutaryl-[acp] methyl ester + CO2 + Acyl-carrier protein (R10115, EC 2.3.1.179, 2.3.1.41). Catalysed by 3-oxoacyl-[acyl-carrier-protein] synthase I: fabB; 3-oxoacyl-[acyl-carrier-protein] synthase II: fabF_1.
Enoylglutaryl-[acp] methyl ester <=> Glutaryl-[acp] methyl ester. Enoylglutaryl-[acp] methyl ester + NADPH + H+ <=> Glutaryl-[acp] methyl ester + NADP+ (R10118, EC 1.3.1.10). Catalysed by enoyl-[acyl-carrier protein] reductase I: fabI_1, fabI_2.
Glutaryl-[acp] methyl ester <=> 3-Ketopimeloyl-[acp] methyl ester. Glutaryl-[acp] methyl ester + Malonyl-[acyl-carrier protein] <=> 3-Ketopimeloyl-[acp] methyl ester + CO2 + Acyl-carrier protein (R10119, EC 2.3.1.179, 2.3.1.41). Catalysed by 3-oxoacyl-[acyl-carrier-protein] synthase I: fabB; 3-oxoacyl-[acyl-carrier-protein] synthase II: fabF_1.
Enoylpimeloyl-[acp] methyl ester <=> Pimeloyl-[acyl-carrier protein] methyl ester. Enoylpimeloyl-[acp] methyl ester + NADPH + H+ <=> Pimeloyl-[acyl-carrier protein] methyl ester + NADP+ (R10122, EC 1.3.1.10). Catalysed by enoyl-[acyl-carrier protein] reductase I: fabI_1, fabI_2.
GTP <=> 2,5-Diamino-6-(5-phospho-D-ribosylamino)pyrimidin-4(3H)-one. GTP + 4 H2O <=> Formate + 2,5-Diamino-6-(5-phospho-D-ribosylamino)pyrimidin-4(3H)-one + 2 Orthophosphate (R00425, EC 3.5.4.25). Catalysed by 3,4-dihydroxy 2-butanone 4-phosphate synthase / GTP cyclohydrolase II: ribBA (NeNHUV3_07640).
D-Ribulose 5-phosphate <=> L-3,4-Dihydroxybutan-2-one 4-phosphate. D-Ribulose 5-phosphate <=> L-3,4-Dihydroxybutan-2-one 4-phosphate + Formate (R07281, EC 4.1.99.12). Catalysed by 3,4-dihydroxy 2-butanone 4-phosphate synthase / GTP cyclohydrolase II: ribBA.
6,7-Dimethyl-8-(D-ribityl)lumazine <=> Riboflavin. 2 6,7-Dimethyl-8-(D-ribityl)lumazine <=> Riboflavin + 5-Amino-6-(1-D-ribitylamino)uracil (R00066, EC 2.5.1.9). Catalysed by riboflavin synthase: ribE (NeNHUV3_07650).
UDP-glucose <=> UDP-glucuronate. UDP-glucose + H2O + 2 NAD+ <=> UDP-glucuronate + 2 NADH + 2 H+ (R00286, EC 1.1.1.22). Catalysed by UDPglucose 6-dehydrogenase: rkpK_1 (NeNHUV3_00090), rkpK_2 (NeNHUV3_12120).
2,3,4,5-Tetrahydrodipicolinate <=> N-Succinyl-2-L-amino-6-oxoheptanedioate. Succinyl-CoA + 2,3,4,5-Tetrahydrodipicolinate + H2O <=> CoA + N-Succinyl-2-L-amino-6-oxoheptanedioate (R04365, EC 2.3.1.117). Catalysed by 2,3,4,5-tetrahydropyridine-2,6-dicarboxylate N-succinyltransferase: dapD (NeNHUV3_17250).
(Z)-But-2-ene-1,2,3-tricarboxylate <=> (2S,3R)-3-Hydroxybutane-1,2,3-tricarboxylate. (2S,3R)-3-Hydroxybutane-1,2,3-tricarboxylate <=> (Z)-But-2-ene-1,2,3-tricarboxylate + H2O (R04425, EC 4.2.1.99). Catalysed by aconitate hydratase A / 2-methylisocitrate dehydratase: acnA.
L-Leucine <=> 4-Methyl-2-oxopentanoate. L-Leucine + 2-Oxoglutarate <=> 4-Methyl-2-oxopentanoate + L-Glutamate (R01090, EC 2.6.1.42). Catalysed by branched-chain amino acid aminotransferase: ilvE_1.
Oxaloacetate <=> Phosphoenolpyruvate. ATP + Oxaloacetate <=> ADP + Phosphoenolpyruvate + CO2 (R00341, EC 4.1.1.49). Catalysed by phosphoenolpyruvate carboxykinase (ATP): pckA (NeNHUV3_13430).
D-Mannose 6-phosphate <=> D-Mannose 1-phosphate (R01818, EC 5.4.2.8). Catalysed by phosphomannomutase / phosphoglucomutase: algC (NeNHUV3_11750).
2-C-Methyl-D-erythritol 2,4-cyclodiphosphate <=> 1-Hydroxy-2-methyl-2-butenyl 4-diphosphate. 2-C-Methyl-D-erythritol 2,4-cyclodiphosphate + 2 Reduced ferredoxin <=> 1-Hydroxy-2-methyl-2-butenyl 4-diphosphate + H2O + 2 Oxidized ferredoxin (R08689, EC 1.17.7.1). Catalysed by (E)-4-hydroxy-3-methylbut-2-enyl-diphosphate synthase: ispG (NeNHUV3_00600).
2-C-Methyl-D-erythritol 2,4-cyclodiphosphate <=> 1-Hydroxy-2-methyl-2-butenyl 4-diphosphate. 1-Hydroxy-2-methyl-2-butenyl 4-diphosphate + H2O + Oxidized flavodoxin <=> 2-C-Methyl-D-erythritol 2,4-cyclodiphosphate + Reduced flavodoxin (R10859, EC 1.17.7.3). Catalysed by (E)-4-hydroxy-3-methylbut-2-enyl-diphosphate synthase: ispG.
Glycine <=> 5-Aminolevulinate. Succinyl-CoA + Glycine <=> 5-Aminolevulinate + CoA + CO2 (R00830, EC 2.3.1.37). Catalysed by 5-aminolevulinate synthase: hemA_1 (NeNHUV3_00580).
N-Acetyl-L-glutamate <=> N-Acetyl-L-glutamate 5-phosphate. ATP + N-Acetyl-L-glutamate <=> ADP + N-Acetyl-L-glutamate 5-phosphate (R02649, EC 2.7.2.8). Catalysed by acetylglutamate kinase: argB (NeNHUV3_19020).
Anthraniloyl-CoA <=> 2-Methylquinolin-4-ol. Anthraniloyl-CoA + 2 Malonyl-CoA <=> 2-Methylquinolin-4-ol + 3 CO2 + 3 CoA (R12049, EC 2.3.1.-). Catalysed by acyl carrier protein: acpP_1 (NeNHUV3_01830).
2-Dehydro-3-deoxy-D-arabino-heptonate 7-phosphate <=> 3-Dehydroquinate. 2-Dehydro-3-deoxy-D-arabino-heptonate 7-phosphate <=> 3-Dehydroquinate + Orthophosphate (R03083, EC 4.2.3.4). Catalysed by 3-dehydroquinate synthase: aroB (NeNHUV3_04080).
Acetate <=> Acetyl-CoA. ATP + Acetate + CoA <=> AMP + Diphosphate + Acetyl-CoA (R00235, EC 6.2.1.1). Catalysed by acetyl-CoA synthetase: acsA_2 (NeNHUV3_24130).
O-Phospho-4-hydroxy-L-threonine <=> 2-Amino-3-oxo-4-phosphonooxybutyrate. O-Phospho-4-hydroxy-L-threonine + NAD+ <=> 2-Amino-3-oxo-4-phosphonooxybutyrate + NADH + H+ (R05681, EC 1.1.1.262). Catalysed by 4-hydroxythreonine-4-phosphate dehydrogenase: pdxA (NeNHUV3_05510).
2-Amino-3-oxo-4-phosphonooxybutyrate <=> 3-Amino-2-oxopropyl phosphate. 2-Amino-3-oxo-4-phosphonooxybutyrate <=> 3-Amino-2-oxopropyl phosphate + CO2 (R07406, EC 1.1.1.262). Catalysed by 4-hydroxythreonine-4-phosphate dehydrogenase: pdxA.
Orotate + 5-Phospho-alpha-D-ribose 1-diphosphate <=> Orotidine 5'-phosphate. Orotidine 5'-phosphate + Diphosphate <=> Orotate + 5-Phospho-alpha-D-ribose 1-diphosphate (R01870, EC 2.4.2.10). Catalysed by orotate phosphoribosyltransferase: pyrE (NeNHUV3_06160).
dTMP <=> dTDP. ATP + dTMP <=> ADP + dTDP (R02094, EC 2.7.4.9). Catalysed by dTMP kinase: tmk (NeNHUV3_23990).
dTDP <=> dTTP. ATP + dTDP <=> ADP + dTTP (R02093, EC 2.7.4.6). Catalysed by nucleoside-diphosphate kinase: ndk.
alpha-D-Glucosamine 1-phosphate <=> N-Acetyl-alpha-D-glucosamine 1-phosphate. Acetyl-CoA + alpha-D-Glucosamine 1-phosphate <=> CoA + N-Acetyl-alpha-D-glucosamine 1-phosphate (R05332, EC 2.3.1.157). Catalysed by bifunctional UDP-N-acetylglucosamine pyrophosphorylase / glucosamine-1-phosphate N-acetyltransferase: glmU (NeNHUV3_06680).
N-Acetyl-alpha-D-glucosamine 1-phosphate <=> UDP-N-acetyl-alpha-D-glucosamine. UTP + N-Acetyl-alpha-D-glucosamine 1-phosphate <=> Diphosphate + UDP-N-acetyl-alpha-D-glucosamine (R00416, EC 2.7.7.23). Catalysed by bifunctional UDP-N-acetylglucosamine pyrophosphorylase / glucosamine-1-phosphate N-acetyltransferase: glmU.
Lycopene <=> 1-Hydroxy-1,2-dihydrolycopene. Lycopene + H2O <=> 1-Hydroxy-1,2-dihydrolycopene (R07519, EC 4.2.1.131). Catalysed by carotenoid 1,2-hydratase: crtC (NeNHUV3_24580).
Anhydrorhodovibrin <=> Rhodovibrin. Anhydrorhodovibrin + H2O <=> Rhodovibrin (R07522, EC 4.2.1.131). Catalysed by carotenoid 1,2-hydratase: crtC.
(2R)-3-Sulfolactate <=> 3-Sulfopyruvate. (2R)-3-Sulfolactate + NAD+ <=> 3-Sulfopyruvate + NADH + H+ (R07136, EC 1.1.1.37). Catalysed by malate dehydrogenase: mdh.
L-Tyrosine <=> 3-(4-Hydroxyphenyl)pyruvate. L-Tyrosine + 2-Oxoglutarate <=> 3-(4-Hydroxyphenyl)pyruvate + L-Glutamate (R00734, EC 2.6.1.9). Catalysed by histidinol-phosphate aminotransferase: hisC_2, hisC_3.
3-Oxopropanoate <=> Acetyl-CoA. 3-Oxopropanoate + CoA + NAD+ <=> Acetyl-CoA + CO2 + NADH + H+ (R00705, EC 1.2.1.18, 1.2.1.27). Catalysed by malonate-semialdehyde dehydrogenase (acetylating) / methylmalonate-semialdehyde dehydrogenase: bauC (NeNHUV3_10290).
3-Oxopropanoate <=> Acetyl-CoA. 3-Oxopropanoate + CoA + NADP+ <=> Acetyl-CoA + CO2 + NADPH + H+ (R00706, EC 1.2.1.18). Catalysed by malonate-semialdehyde dehydrogenase (acetylating) / methylmalonate-semialdehyde dehydrogenase: bauC.
Reduced FMN <=> FMN. Reduced FMN + NAD+ <=> FMN + NADH + H+ (R05705, EC 1.5.1.42). Catalysed by sulfoquinovose monooxygenase component: C1-hpah (NeNHUV3_05860).
Acetyl-CoA + Malonyl-[acyl-carrier protein] <=> Acetoacetyl-[acp]. Acetyl-CoA + Malonyl-[acyl-carrier protein] <=> Acetoacetyl-[acp] + CoA + CO2 (R10707, EC 2.3.1.180). Catalysed by 3-oxoacyl-[acyl-carrier-protein] synthase III: fabH (NeNHUV3_01580).
L-Glutamate + L-Cysteine <=> gamma-L-Glutamyl-L-cysteine. ATP + L-Glutamate + L-Cysteine <=> ADP + Orthophosphate + gamma-L-Glutamyl-L-cysteine (R00894, EC 6.3.2.2). Catalysed by glutamate---cysteine ligase: egtA (NeNHUV3_13060).
GDP-mannose <=> GDP-4-dehydro-6-deoxy-D-mannose. GDP-mannose <=> GDP-4-dehydro-6-deoxy-D-mannose + H2O (R00888, EC 4.2.1.47). Catalysed by GDPmannose 4,6-dehydratase: gmd (NeNHUV3_10280).
gamma-Carotene <=> 1'-Hydroxy-gamma-carotene. gamma-Carotene + H2O <=> 1'-Hydroxy-gamma-carotene (R07516, EC 4.2.1.131). Catalysed by carotenoid 1,2-hydratase: crtC.
(S)-Malate <=> Pyruvate + CO2. (S)-Malate + NADP+ <=> Pyruvate + CO2 + NADPH + H+ (R00216, EC 1.1.1.40). Catalysed by malate dehydrogenase (oxaloacetate-decarboxylating)(NADP+): tme (NeNHUV3_15970).
Sulfate <=> Adenylyl sulfate. ATP + Sulfate <=> Diphosphate + Adenylyl sulfate (R00529, EC 2.7.7.4). Catalysed by sulfate adenylyltransferase: sat_cysC (NeNHUV3_21400).
(R)-2-Methylmalate <=> 2-Methylmaleate. (R)-2-Methylmalate <=> 2-Methylmaleate + H2O (R03896, EC 4.2.1.35). Catalysed by 3-isopropylmalate/(R)-2-methylmalate dehydratase large subunit: leuC (NeNHUV3_14700).
2-Methylmaleate <=> D-erythro-3-Methylmalate. 2-Methylmaleate + H2O <=> D-erythro-3-Methylmalate (R03898, EC 4.2.1.35). Catalysed by 3-isopropylmalate/(R)-2-methylmalate dehydratase large subunit: leuC.
D-erythro-3-Methylmalate <=> 2-Oxobutanoate. 2-Oxobutanoate + CO2 + NADH + H+ <=> D-erythro-3-Methylmalate + NAD+ (R00994, EC 1.1.1.85). Catalysed by 3-isopropylmalate dehydrogenase: leuB (NeNHUV3_14660).
Dihydrolipoylprotein <=> Lipoylprotein. Dihydrolipoylprotein + NAD+ <=> Lipoylprotein + NADH + H+ (R03815, EC 1.8.1.4). Catalysed by dihydrolipoyl dehydrogenase: lpd, lpd3.
Phenylpyruvate <=> L-Phenylalanine. L-Phenylalanine + 2-Oxoglutarate <=> Phenylpyruvate + L-Glutamate (R00694, EC 2.6.1.9). Catalysed by histidinol-phosphate aminotransferase: hisC_2, hisC_3.
alpha-D-Glucose 6-phosphate <=> D-Glucose 1-phosphate. D-Glucose 1-phosphate <=> alpha-D-Glucose 6-phosphate (R00959, EC 5.4.2.2). Catalysed by phosphomannomutase / phosphoglucomutase: algC.
alpha-Isopropylmalate <=> 2-Isopropylmaleate + H2O (R03968, EC 4.2.1.33). Catalysed by 3-isopropylmalate/(R)-2-methylmalate dehydratase large subunit: leuC.
(2R,3S)-3-Isopropylmalate <=> 2-Isopropylmaleate + H2O (R04001, EC 4.2.1.33). Catalysed by 3-isopropylmalate/(R)-2-methylmalate dehydratase large subunit: leuC.
(2R,3S)-3-Isopropylmalate <=> (2S)-2-Isopropyl-3-oxosuccinate. (2R,3S)-3-Isopropylmalate + NAD+ <=> (2S)-2-Isopropyl-3-oxosuccinate + NADH + H+ (R04426, EC 1.1.1.85). Catalysed by 3-isopropylmalate dehydrogenase: leuB.
6-Dehydro-D-glucose <=> D-Glucose. D-Glucose + NADP+ <=> 6-Dehydro-D-glucose + NADPH + H+ (R12997, EC 1.1.1.432). Catalysed by 6-dehydroglucose reductase: ydhF (NeNHUV3_05850).
O-Acetyl-L-serine + Hydrogen sulfide <=> L-Cysteine. O-Acetyl-L-serine + Hydrogen sulfide <=> L-Cysteine + Acetate (R00897, EC 2.5.1.47). Catalysed by cysteine synthase: cbs (NeNHUV3_05260).
D-Glucose 1-phosphate <=> D-Glucose 6-phosphate (R08639, EC 5.4.2.2). Catalysed by phosphomannomutase / phosphoglucomutase: algC.
Ubiquinone + NADH + H+ => Ubiquinol + NAD+. Ubiquinone + NADH + H+ + 4 H+ <=> Ubiquinol + NAD+ + 4 H+ (R11945, EC 7.1.1.2). Catalysed by NADH-quinone oxidoreductase subunit A: ndhC (NeNHUV3_06650); NADH-quinone oxidoreductase subunit B: nuoB (NeNHUV3_06640); NADH-quinone oxidoreductase subunit D: nuoD (NeNHUV3_06620); NADH-quinone oxidoreductase subunit F: nqo1 (NeNHUV3_06580); NADH-quinone oxidoreductase subunit H: nuoH (NeNHUV3_06540); NADH-quinone oxidoreductase subunit I: nuoI (NeNHUV3_06530); NADH-quinone oxidoreductase subunit J: nuoJ (NeNHUV3_06510); NADH-quinone oxidoreductase subunit K: nuoK (NeNHUV3_06500); NADH-quinone oxidoreductase subunit M: nuoM (NeNHUV3_06480).
D-Ribose 5-phosphate <=> 5-Phospho-alpha-D-ribose 1-diphosphate. ATP + D-Ribose 5-phosphate <=> AMP + 5-Phospho-alpha-D-ribose 1-diphosphate (R01049, EC 2.7.6.1). Catalysed by ribose-phosphate pyrophosphokinase: prs (NeNHUV3_21210).
2-Oxoadipate <=> Glutaryl-CoA. 2-Oxoadipate + CoA + NAD+ <=> Glutaryl-CoA + CO2 + NADH + H+ (R01933, EC 1.2.1.-). Catalysed by dihydrolipoyl dehydrogenase: lpd, lpd3.
Malonyl-[acyl-carrier protein] + Hexadecanoyl-[acp] <=> 3-Oxostearoyl-[acp]. Hexadecanoyl-[acp] + Malonyl-[acyl-carrier protein] <=> 3-Oxostearoyl-[acp] + Acyl-carrier protein + CO2 (R07762, EC 2.3.1.179, 2.3.1.41). Catalysed by 3-oxoacyl-[acyl-carrier-protein] synthase I: fabB; 3-oxoacyl-[acyl-carrier-protein] synthase II: fabF_1.
(2E)-Octadecenoyl-[acp] <=> Octadecanoyl-[acyl-carrier protein]. (2E)-Octadecenoyl-[acp] + NADH + H+ <=> Octadecanoyl-[acyl-carrier protein] + NAD+ (R07765, EC 1.3.1.9). Catalysed by enoyl-[acyl-carrier protein] reductase I: fabI_1, fabI_2.
Retinol <=> Retinal. Retinol + NAD+ <=> Retinal + NADH + H+ (R02124, EC 1.1.1.1). Catalysed by S-(hydroxymethyl)glutathione dehydrogenase / alcohol dehydrogenase: flhA (NeNHUV3_14460).
Pantetheine 4'-phosphate <=> Dephospho-CoA. Dephospho-CoA + H2O <=> Pantetheine 4'-phosphate + AMP (R03036, EC 3.6.1.9). Catalysed by nucleoside triphosphate diphosphatase: mazG (NeNHUV3_05570).
Acetoacetyl-CoA <=> Acetoacetate. Succinyl-CoA + Acetoacetate <=> Succinate + Acetoacetyl-CoA (R00410, EC 2.8.3.5). Catalysed by 3-oxoacid CoA-transferase subunit A: scoA (NeNHUV3_22520); 3-oxoacid CoA-transferase subunit B: scoB (NeNHUV3_22510).
2-Oxoglutarate <=> L-Glutamate. 2 L-Glutamate + NADP+ <=> L-Glutamine + 2-Oxoglutarate + NADPH + H+ (R00114, EC 1.4.1.13). Catalysed by glutamate synthase (NADPH) large chain: gltB.
L-Glutamate <=> (S)-1-Pyrroline-5-carboxylate. (S)-1-Pyrroline-5-carboxylate + NAD+ + 2 H2O <=> L-Glutamate + NADH + H+ (R00707, EC 1.2.1.88). Catalysed by RHH-type transcriptional regulator, proline utilization regulon repressor / proline dehydrogenase / delta 1-pyrroline-5-carboxylate dehydrogenase: putA.
2-Oxoglutarate <=> L-Glutamate. L-Glutamate + NAD+ + H2O <=> 2-Oxoglutarate + Ammonia + NADH + H+ (R00243, EC 1.4.1.3). Catalysed by glutamate dehydrogenase (NAD(P)+): gdhA.
L-erythro-4-Hydroxyglutamate <=> L-1-Pyrroline-3-hydroxy-5-carboxylate. L-1-Pyrroline-3-hydroxy-5-carboxylate + NAD+ + 2 H2O <=> L-erythro-4-Hydroxyglutamate + NADH + H+ (R04444, EC 1.2.1.88). Catalysed by RHH-type transcriptional regulator, proline utilization regulon repressor / proline dehydrogenase / delta 1-pyrroline-5-carboxylate dehydrogenase: putA.
L-erythro-4-Hydroxyglutamate <=> L-1-Pyrroline-3-hydroxy-5-carboxylate. L-1-Pyrroline-3-hydroxy-5-carboxylate + NADP+ + 2 H2O <=> L-erythro-4-Hydroxyglutamate + NADPH + H+ (R04445, EC 1.2.1.88). Catalysed by RHH-type transcriptional regulator, proline utilization regulon repressor / proline dehydrogenase / delta 1-pyrroline-5-carboxylate dehydrogenase: putA.
L-erythro-4-Hydroxyglutamate <=> L-4-Hydroxyglutamate semialdehyde. L-erythro-4-Hydroxyglutamate + NADH + H+ <=> L-4-Hydroxyglutamate semialdehyde + NAD+ + H2O (R05051, EC 1.2.1.88). Catalysed by RHH-type transcriptional regulator, proline utilization regulon repressor / proline dehydrogenase / delta 1-pyrroline-5-carboxylate dehydrogenase: putA.
Acetate <=> Acetyl adenylate. ATP + Acetate <=> Diphosphate + Acetyl adenylate (R00316, EC 6.2.1.1). Catalysed by acetyl-CoA synthetase: acsA_2.
Acetyl adenylate <=> Acetyl-CoA. Acetyl adenylate + CoA <=> AMP + Acetyl-CoA (R00236, EC 6.2.1.1). Catalysed by acetyl-CoA synthetase: acsA_2.
Pyruvate <=> Acetyl-CoA. Pyruvate + CoA + NAD+ <=> Acetyl-CoA + CO2 + NADH + H+ (R00209, EC 1.2.1.104). Catalysed by pyruvate dehydrogenase E1 component subunit alpha: acoA (NeNHUV3_02060); pyruvate dehydrogenase E1 component subunit beta: dxs_1 (NeNHUV3_02050); dihydrolipoyl dehydrogenase: lpd, lpd3.
D-Alanine <=> D-Alanyl-D-alanine. ATP + 2 D-Alanine <=> ADP + Orthophosphate + D-Alanyl-D-alanine (R01150, EC 6.3.2.4). Catalysed by D-alanine-D-alanine ligase: ddlB (NeNHUV3_06990).
Sulfoacetaldehyde <=> Acetyl phosphate. Sulfoacetaldehyde + Orthophosphate <=> Acetyl phosphate + Sulfite (R05651, EC 2.3.3.15). Catalysed by sulfoacetaldehyde acetyltransferase: xsc (NeNHUV3_11870).
Taurine <=> Sulfoacetaldehyde. Taurine + Pyruvate <=> Sulfoacetaldehyde + L-Alanine (R05652, EC 2.6.1.77). Catalysed by taurine-pyruvate aminotransferase: hpa_tpa (NeNHUV3_11850).
Phosphoenolpyruvate <=> Pyruvate. Nucleoside triphosphate + Pyruvate <=> NDP + Phosphoenolpyruvate (R02320, EC 2.7.1.40). Catalysed by pyruvate kinase: ttuE.
2-Oxoglutarate <=> Succinyl-CoA. 2-Oxoglutarate + CoA + NAD+ <=> Succinyl-CoA + CO2 + NADH + H+ (R08549, EC 1.2.1.105). Catalysed by 2-oxoglutarate dehydrogenase E1 component: sucA; dihydrolipoyl dehydrogenase: lpd, lpd3.
(S)-Methylmalonate semialdehyde <=> Propanoyl-CoA. (S)-Methylmalonate semialdehyde + CoA + NAD+ <=> Propanoyl-CoA + CO2 + NADH + H+ (R00935, EC 1.2.1.27). Catalysed by malonate-semialdehyde dehydrogenase (acetylating) / methylmalonate-semialdehyde dehydrogenase: bauC.
Itaconate <=> Itaconyl-CoA. ATP + Itaconate + CoA <=> ADP + Orthophosphate + Itaconyl-CoA (R02404, EC 6.2.1.5). Catalysed by succinyl-CoA synthetase alpha subunit: sucD; succinyl-CoA synthetase beta subunit: sucC.
GTP <=> GMP. GTP + H2O <=> GMP + Diphosphate (R00426, EC 3.6.1.9). Catalysed by nucleoside triphosphate diphosphatase: mazG.
GDP <=> GTP. GTP + Pyruvate <=> GDP + Phosphoenolpyruvate (R00430, EC 2.7.1.40). Catalysed by pyruvate kinase: ttuE.
Guanine <=> GMP. GMP + Diphosphate <=> Guanine + 5-Phospho-alpha-D-ribose 1-diphosphate (R01229, EC 2.4.2.22, 2.4.2.8). Catalysed by hypoxanthine phosphoribosyltransferase: hpt (NeNHUV3_03490); xanthine phosphoribosyltransferase: gpt (NeNHUV3_01140).
Xanthine <=> Xanthosine 5'-phosphate. Xanthosine 5'-phosphate + Diphosphate <=> Xanthine + 5-Phospho-alpha-D-ribose 1-diphosphate (R02142, EC 2.4.2.22, 2.4.2.8). Catalysed by hypoxanthine phosphoribosyltransferase: hpt; xanthine phosphoribosyltransferase: gpt.
AMP <=> Adenine. AMP + Diphosphate <=> Adenine + 5-Phospho-alpha-D-ribose 1-diphosphate (R00190, EC 2.4.2.7). Catalysed by adenine phosphoribosyltransferase: apt (NeNHUV3_22660).
ATP <=> AMP. ATP + H2O <=> AMP + Diphosphate (R00087, EC 3.6.1.9). Catalysed by nucleoside triphosphate diphosphatase: mazG.
dATP <=> dADP. dATP + Pyruvate <=> dADP + Phosphoenolpyruvate (R01138, EC 2.7.1.40). Catalysed by pyruvate kinase: ttuE.
1-(5'-Phosphoribosyl)-5-amino-4-imidazolecarboxamide <=> 5-Amino-4-imidazolecarboxyamide. 1-(5'-Phosphoribosyl)-5-amino-4-imidazolecarboxamide + Diphosphate <=> 5-Amino-4-imidazolecarboxyamide + 5-Phospho-alpha-D-ribose 1-diphosphate (R04378, EC 2.4.2.7). Catalysed by adenine phosphoribosyltransferase: apt.
IMP <=> Hypoxanthine. IMP + Diphosphate <=> Hypoxanthine + 5-Phospho-alpha-D-ribose 1-diphosphate (R01132, EC 2.4.2.8). Catalysed by hypoxanthine phosphoribosyltransferase: hpt.
all-trans-Neurosporene <=> Chloroxanthin. all-trans-Neurosporene + H2O <=> Chloroxanthin (R07532, EC 4.2.1.131). Catalysed by carotenoid 1,2-hydratase: crtC.
Spheroidene <=> Hydroxyspheroidene. Spheroidene + H2O <=> Hydroxyspheroidene (R07536, EC 4.2.1.131). Catalysed by carotenoid 1,2-hydratase: crtC.
Spheroidenone <=> Hydroxyspheroidenone. Spheroidenone + H2O <=> Hydroxyspheroidenone (R07539, EC 4.2.1.131). Catalysed by carotenoid 1,2-hydratase: crtC.
alpha-D-Glucose <=> D-Fructose (R00878, EC 5.3.1.5). Catalysed by xylose isomerase: xylA (NeNHUV3_05050).
CTP <=> CMP. CTP + H2O <=> CMP + Diphosphate (R00515, EC 3.6.1.9, 3.6.1.-). Catalysed by nucleoside triphosphate diphosphatase: mazG; nucleoside triphosphate pyrophosphatase: yhdE (NeNHUV3_09020), yceF (NeNHUV3_16100).
dUDP <=> dUMP. ATP + dUMP <=> ADP + dUDP (R02098, EC 2.7.4.9). Catalysed by dTMP kinase: tmk.
L-Serine <=> 5,10-Methylenetetrahydromethanopterin. L-Serine + 5,6,7,8-Tetrahydromethanopterin <=> 5,10-Methylenetetrahydromethanopterin + Glycine + H2O (R09099, EC 2.1.2.1). Catalysed by glycine hydroxymethyltransferase: glyA2.
Protochlorophyllide <=> Chlorophyllide. Chlorophyllide + Oxidized ferredoxin + 2 ADP + 2 Orthophosphate <=> Protochlorophyllide + Reduced ferredoxin + 2 ATP + 2 H2O (R06282, EC 1.3.7.7). Catalysed by light-independent protochlorophyllide reductase subunit L: bchL (NeNHUV3_24790).
alpha-D-Ribose 1-phosphate <=> D-Ribose 5-phosphate (R01057, EC 5.4.2.2). Catalysed by phosphomannomutase / phosphoglucomutase: algC.
UMP <=> UTP. UTP + H2O <=> UMP + Diphosphate (R00662, EC 3.6.1.9, 3.6.1.-). Catalysed by nucleoside triphosphate diphosphatase: mazG; nucleoside triphosphate pyrophosphatase: yhdE, yceF.
UDP-glucose <=> D-Glucose 1-phosphate. UDP-glucose + H2O <=> UMP + D-Glucose 1-phosphate (R00287, EC 3.6.1.9). Catalysed by nucleoside triphosphate diphosphatase: mazG.
Nicotinate D-ribonucleotide <=> Deamino-NAD+. Deamino-NAD+ + H2O <=> AMP + Nicotinate D-ribonucleotide (R03004, EC 3.6.1.9). Catalysed by nucleoside triphosphate diphosphatase: mazG.
NAD+ <=> NADP+. NADPH + NAD+ + H+ <=> NADP+ + NADH + H+ (R13176, EC 7.1.1.1). Catalysed by proton-translocating NAD(P)+ transhydrogenase subunit beta: pntB (NeNHUV3_06750).
dGDP <=> dGTP. dGTP + Pyruvate <=> dGDP + Phosphoenolpyruvate (R01858, EC 2.7.1.40). Catalysed by pyruvate kinase: ttuE.
Formate <=> CO2. Formate + NAD+ <=> H+ + CO2 + NADH (R00519, EC 1.17.1.9). Catalysed by formate dehydrogenase beta subunit: rsxC (NeNHUV3_23590).
O-Phospho-L-serine <=> L-Cysteine. O-Phospho-L-serine + Hydrogen sulfide <=> L-Cysteine + Orthophosphate (R07274, EC 2.5.1.47). Catalysed by cysteine synthase: cbs.
dTTP <=> dTMP. dTTP + H2O <=> dTMP + Diphosphate (R11323, EC 3.6.1.9, 3.6.1.-). Catalysed by nucleoside triphosphate diphosphatase: mazG; nucleoside triphosphate pyrophosphatase: yhdE, yceF.
3,4-Dihydroanhydrorhodovibrin <=> 3',4'-Dihydrorhodovibrin. 3,4-Dihydroanhydrorhodovibrin + H2O <=> 3',4'-Dihydrorhodovibrin (R07528, EC 4.2.1.131). Catalysed by carotenoid 1,2-hydratase: crtC.
S-(Hydroxymethyl)glutathione <=> S-Formylglutathione. S-(Hydroxymethyl)glutathione + NAD+ <=> S-Formylglutathione + NADH + H+ (R06983, EC 1.1.1.284). Catalysed by S-(hydroxymethyl)glutathione dehydrogenase / alcohol dehydrogenase: flhA.
Propanoate <=> Propanoyl-CoA. ATP + Propanoate + CoA <=> AMP + Diphosphate + Propanoyl-CoA (R00925, EC 6.2.1.1, 6.2.1.17). Catalysed by acetyl-CoA synthetase: acsA_2; propionyl-CoA synthetase: acsA_1 (NeNHUV3_10570).
3,4-Dihydroxymandelaldehyde <=> 3,4-Dihydroxyphenylethyleneglycol. 3,4-Dihydroxyphenylethyleneglycol + NAD+ <=> 3,4-Dihydroxymandelaldehyde + NADH + H+ (R04880, EC 1.1.1.1). Catalysed by S-(hydroxymethyl)glutathione dehydrogenase / alcohol dehydrogenase: flhA.
L-Glutamate 5-semialdehyde <=> L-Glutamate. L-Glutamate 5-semialdehyde + NAD+ + H2O <=> L-Glutamate + NADH + H+ (R00245, EC 1.2.1.88). Catalysed by RHH-type transcriptional regulator, proline utilization regulon repressor / proline dehydrogenase / delta 1-pyrroline-5-carboxylate dehydrogenase: putA.
Galactitol <=> D-Tagatose. Galactitol + NAD+ <=> D-Tagatose + NADH + H+ (R02928, EC 1.1.1.16). Catalysed by galactitol 2-dehydrogenase / sorbitol dehydrogenase: polS (NeNHUV3_24920).
Cys-Gly <=> Glycine + L-Cysteine. Cys-Gly + H2O <=> L-Cysteine + Glycine (R00899, EC 3.4.11.1). Catalysed by leucyl aminopeptidase: pepA_1 (NeNHUV3_05460), pepA_2 (NeNHUV3_14490).
R-S-Cysteinylglycine <=> S-Substituted L-cysteine. R-S-Cysteinylglycine + H2O <=> S-Substituted L-cysteine + Glycine (R04951, EC 3.4.11.1). Catalysed by leucyl aminopeptidase: pepA_1, pepA_2.
Glutathione disulfide <=> Glutathione. 2 Glutathione + NADP+ <=> Glutathione disulfide + NADPH + H+ (R00115, EC 1.8.1.7). Catalysed by glutathione reductase (NADPH): gor (NeNHUV3_23490).
Glutathione <=> 5-Oxoproline + Cys-Gly. Glutathione <=> Cys-Gly + 5-Oxoproline (R11861, EC 4.3.2.7). Catalysed by glutathione-specific gamma-glutamylcyclotransferase: chaC (NeNHUV3_21080).
(2S)-2,3-Dihydroxypropane-1-sulfonate <=> 2-Oxo-3-hydroxypropane-1-sulfonate. (2S)-2,3-Dihydroxypropane-1-sulfonate + NADP+ <=> 2-Oxo-3-hydroxypropane-1-sulfonate + NADPH + H+ (R13574, EC 1.1.1.-). Catalysed by (S)-2,3-Dihydroxypropane-1-sulfonate 2-dehydrogenase: gno_1 (NeNHUV3_09770).
(R)-2,3-Dihydroxypropane-1-sulfonate <=> (2R)-3-Sulfolactate. (R)-2,3-Dihydroxypropane-1-sulfonate + 2 NAD+ + H2O <=> (2R)-3-Sulfolactate + 2 NADH + 2 H+ (R09545, EC 1.1.1.308). Catalysed by sulfopropanediol 3-dehydrogenase: hpsN_3 (NeNHUV3_21870).
ITP <=> IMP. ITP + H2O <=> IMP + Diphosphate (R00720, EC 3.6.1.66, 3.6.1.8). Catalysed by nucleoside triphosphate diphosphatase: mazG.
ITP <=> IDP. ATP + IDP <=> ADP + ITP (R00722, EC 2.7.4.6). Catalysed by nucleoside-diphosphate kinase: ndk.
Ethanol <=> Acetaldehyde. Ethanol + NAD+ <=> Acetaldehyde + NADH + H+ (R00754, EC 1.1.1.1). Catalysed by S-(hydroxymethyl)glutathione dehydrogenase / alcohol dehydrogenase: flhA.
D-Sorbitol <=> D-Fructose. D-Sorbitol + NAD+ <=> D-Fructose + NADH + H+ (R00875, EC 1.1.1.-). Catalysed by galactitol 2-dehydrogenase / sorbitol dehydrogenase: polS.
Acyl-[acyl-carrier protein] <=> trans-2,3-Dehydroacyl-[acyl-carrier protein]. Acyl-[acyl-carrier protein] + NADP+ <=> trans-2,3-Dehydroacyl-[acyl-carrier protein] + NADPH + H+ (R01404, EC 1.3.1.10). Catalysed by enoyl-[acyl-carrier protein] reductase I: fabI_1, fabI_2.
D-Xylose <=> D-Xylulose (R01432, EC 5.3.1.5). Catalysed by xylose isomerase: xylA.
Nicotinamide D-ribonucleotide <=> NAD+. NAD+ + H2O <=> AMP + Nicotinamide D-ribonucleotide (R00103, EC 3.6.1.9). Catalysed by nucleoside triphosphate diphosphatase: mazG.
(3R)-3-Hydroxyacyl-[acyl-carrier protein] <=> trans-2,3-Dehydroacyl-[acyl-carrier protein]. (3R)-3-Hydroxyacyl-[acyl-carrier protein] <=> trans-2,3-Dehydroacyl-[acyl-carrier protein] + H2O (R10208, EC 4.2.1.59). Catalysed by 3-hydroxyacyl-[acyl-carrier protein] dehydratase / trans-2-decenoyl-[acyl-carrier protein] isomerase: fabA.
2',3'-Cyclic AMP <=> 3'-AMP. 2',3'-Cyclic AMP + H2O <=> 3'-AMP (R03537, EC 3.1.4.16). Catalysed by 2',3'-cyclic-nucleotide 2'-phosphodiesterase: ymdB (NeNHUV3_08710).
2',3'-Cyclic UMP <=> 3'-UMP. 2',3'-Cyclic UMP + H2O <=> 3'-UMP (R03538, EC 3.1.4.16). Catalysed by 2',3'-cyclic-nucleotide 2'-phosphodiesterase: ymdB.
Glutaminyl-tRNA <=> L-Glutamyl-tRNA(Gln). Glutaminyl-tRNA + L-Glutamate + Orthophosphate + ADP <=> L-Glutamyl-tRNA(Gln) + L-Glutamine + ATP + H2O (R03905, EC 6.3.5.7). Catalysed by aspartyl-tRNA(Asn)/glutamyl-tRNA(Gln) amidotransferase subunit B: gatB (NeNHUV3_06830); aspartyl-tRNA(Asn)/glutamyl-tRNA(Gln) amidotransferase subunit C: gatC (NeNHUV3_08850).
2',3'-Cyclic CMP <=> 3'-CMP. 2',3'-Cyclic CMP + H2O <=> 3'-CMP (R03929, EC 3.1.4.16). Catalysed by 2',3'-cyclic-nucleotide 2'-phosphodiesterase: ymdB.
2',3'-Cyclic GMP <=> Guanosine 3'-phosphate. 2',3'-Cyclic GMP + H2O <=> Guanosine 3'-phosphate (R05135, EC 3.1.4.16). Catalysed by 2',3'-cyclic-nucleotide 2'-phosphodiesterase: ymdB.
trans-3-Chloroallyl aldehyde <=> trans-3-Chloro-2-propene-1-ol. trans-3-Chloro-2-propene-1-ol + NAD+ <=> trans-3-Chloroallyl aldehyde + NADH + H+ (R05233, EC 1.1.1.1). Catalysed by S-(hydroxymethyl)glutathione dehydrogenase / alcohol dehydrogenase: flhA.
cis-3-Chloroallyl aldehyde <=> cis-3-Chloro-2-propene-1-ol. cis-3-Chloro-2-propene-1-ol + NAD+ <=> cis-3-Chloroallyl aldehyde + NADH + H+ (R05234, EC 1.1.1.1). Catalysed by S-(hydroxymethyl)glutathione dehydrogenase / alcohol dehydrogenase: flhA.
(S)-2-Aminobutanoate <=> 2-Oxobutanoate. (S)-2-Aminobutanoate + 2-Oxoglutarate <=> 2-Oxobutanoate + L-Glutamate (R10991, EC 2.6.1.42). Catalysed by branched-chain amino acid aminotransferase: ilvE_1.
(S)-2-Aminobutanoate <=> gamma-L-Glutamyl-L-2-aminobutyrate. ATP + L-Glutamate + (S)-2-Aminobutanoate <=> ADP + Orthophosphate + gamma-L-Glutamyl-L-2-aminobutyrate (R10993, EC 6.3.2.2). Catalysed by glutamate---cysteine ligase: egtA.
Acyl-[acyl-carrier protein] + Malonyl-[acyl-carrier protein] <=> 3-Oxoacyl-[acyl-carrier protein] + CO2 + Acyl-carrier protein (R02768, EC 2.3.1.179, 2.3.1.41). Catalysed by 3-oxoacyl-[acyl-carrier-protein] synthase I: fabB; 3-oxoacyl-[acyl-carrier-protein] synthase II: fabF_1.

Other genes on the map
petB (NeNHUV3_14830): ubiquinol-cytochrome c reductase cytochrome b subunit [K00412]
atpE (NeNHUV3_19650): F-type H+-transporting ATPase subunit c [K02110]
atpA (NeNHUV3_21160): F-type H+/Na+-transporting ATPase subunit alpha [K02111; EC 7.1.2.2, 7.2.2.1]
atpD (NeNHUV3_21180): F-type H+/Na+-transporting ATPase subunit beta [K02112; EC 7.1.2.2, 7.2.2.1]
atpC (NeNHUV3_21190): F-type H+-transporting ATPase subunit epsilon [K02114]
atpG_2 (NeNHUV3_21170): F-type H+-transporting ATPase subunit gamma [K02115]
ctaDII (NeNHUV3_23880): cytochrome c oxidase subunit I [K02274; EC 7.1.1.9]
ctaE (NeNHUV3_22600): cytochrome c oxidase subunit III [K02276; EC 7.1.1.9]

Modules complete in this genome
De novo purine biosynthesis, PRPP + glutamine => IMP (M00048)
Pyrimidine ribonucleotide biosynthesis, UMP => UDP/UTP,CDP/CTP (M00052)
C1-unit interconversion, prokaryotes (M00140)
NADH:quinone oxidoreductase, prokaryotes (M00144)
Succinate dehydrogenase, prokaryotes (M00149)
Citrate cycle, first carbon oxidation, oxaloacetate => 2-oxoglutarate (M00010)
PRPP biosynthesis, ribose-5P => PRPP (M00005)
Cytochrome bc1 complex respiratory unit (M00151)
Cytochrome c oxidase, prokaryotes (M00155)
Isoleucine biosynthesis, threonine => 2-oxobutanoate => isoleucine (M00570)
F-type ATPase, prokaryotes and chloroplasts (M00157)
Proline degradation, proline => glutamate (M00970)
